Phosphotransferase system (PTS) - Legionella pneumophila 2300/99 Alcoy (serogroup 1)
KEGG pathway lpa02060
Organism: Legionella pneumophila 2300/99 Alcoy (serogroup 1) (Prokaryotes > Bacteria > other Gammaproteobacteria > Legionella)
The steps and any description are KEGG's general ones. This genome's genes are matched to them by orthology.
Class: Environmental Information Processing > Membrane transport

## Interactions and regulation (reference wiring, genes placed by orthology)
  ptsP activates ptsH by phosphorylation.

## Genes
  ptsP (lpa_04173): phosphotransferase system, enzyme I, PtsP [K08484; EC 2.7.3.9]
  ptsH (lpa_00730): sugar transport PTS system phosphocarrier HPr protein [K08485]
